One subsystem of Generated by homology with MetaCyc database (JunGeng/Microbiota-D3), a genome-scale metabolic model of Mitsuokella multacida DSM 20544: 4 reactions and 6 genes.

- alpha-D-glucopyranose 1-phosphate + H+ + UTP <-> UDP-alpha-D-glucose + diphosphate in the system. UTP-glucose-1-phosphate uridylyltransferase;UTP--glucose-1-phosphate uridylyltransferase;UDP-glucose pyrophosphorylase;UTPmdashglucose-1-phosphate uridylyltransferase;UTP:glucose-1-phosphate uridylyltransferase;UDP-galactose/glucose pyrophosphorylase;UDP-D-glucose pyrophosphorylase (EC 2.7.7.64, 2.7.7.9), encoded by galU or galU. PMID 16829585.
- UDP-alpha-D-glucose <-> UDP-alpha-D-galactose in the system. UDP-glucose 4-epimerase;UDP-galactose 4-epimerase;UDP-D-glucose/UDP-D-galactose 4-epimerase;UDP-glucose-4-epimerase (EC 5.1.3.2), encoded by MITSMUL_RS06085 or galE.
- raffinose + H2O -> alpha-D-galactopyranose + sucrose in the system. raffinose alpha-galactosidase;raffinose galactohydrolase, encoded by MITSMUL_RS01055 or MITSMUL_RS07340. PMID 16662141.
- alpha-D-galactopyranose + ATP <-> ADP + alpha-D-galactose 1-phosphate + H+ in the system. galactokinase (EC 2.7.1.6), encoded by MITSMUL_RS07280.

Genes: galU, MITSMUL_RS07280, MITSMUL_RS01055, MITSMUL_RS07340, MITSMUL_RS06085, galE

Subsystem: stachyose degradation